One subsystem of Gut microbiome atlas model msp_0126, a genome-scale metabolic model of [Ruminococcus] torques (metagenomic species pangenome msp_0126): 3 reactions.
The model file names no subsystems; reactions are grouped by the subsystem or pathway that their identifiers have in BiGG, VMH, KEGG or MetaCyc, so a group may be only a fragment of its pathway.

1. S-Adenosyl-L-methionine:zymosterol C-methyltransferase, EC 2.1.1.41
   S-Adenosyl-L-methionine + Zymosterol → S-Adenosyl-homocysteine + H+ + Fecosterol  (cytosol)

2. S-adenosyl-L-methionine:24-methylenelophenol C-methyltransferase, EC 2.1.1.143
   S-Adenosyl-L-methionine + 24-Methylene lophenol → S-Adenosyl-homocysteine + H+ + 24-Ethylidene lophenol  (cytosol)

3. rxn07312, EC 2.1.1.41
   S-Adenosyl-L-methionine + Cycloartenol → S-Adenosyl-homocysteine + H+ + 24-Methylenecycloartanol  (cytosol)

Subsystem: Steroid biosynthesis